AU2 (SystemsBioinformatics/pub-data): map00290
Organism: Lactiplantibacillus plantarum WCFS1
6 reactions and 4 genes.

- L-Leucine + 2-Oxoglutarate <=> 4-Methyl-2-oxopentanoate + L-Glutamate in the cytosol. Leucine transaminase (EC 2.6.1.42, 2.6.1.6, 2.6.1.67), encoded by lp_2390.
- 2-Oxoglutarate + L-Valine <=> L-Glutamate + 3-Methyl-2-oxobutanoate in the cytosol. Valine transaminase (EC 2.6.1.42, 2.6.1.6), encoded by lp_2390.
- 2-Oxoglutarate + L-Isoleucine <=> (S)-3-Methyl-2-oxopentanoate + L-Glutamate in the cytosol. Isoleucine transaminase (EC 2.6.1.42), encoded by lp_2390.
- L-Serine => Ammonium + Pyruvate in the cytosol. L-serine deaminase (EC 4.3.1.15, 4.3.1.17, 4.3.1.19), encoded by lp_0505 and lp_0506.
- H+ + 2 Pyruvate => (S)-2-Acetolactate + CO2 in the cytosol. Acetolactate synthase (EC 2.2.1.6), encoded by lp_1005.
- 2-Oxobutanoate + H+ + Pyruvate => CO2 + (S)-2-Aceto-2-hydroxybutanoate in the cytosol. 2-aceto-2-hydroxybutanoate synthase (EC 2.2.1.6), encoded by lp_1005.

Genes: lp_1005, lp_2390, lp_0505, lp_0506